Streptococcus pneumoniae R6 SEED model (ModelSEED/ProjectNotebooks): Deoxyribose and Deoxynucleoside Catabolism
Organism: Streptococcus pneumoniae R6
5 reactions and 4 genes.

reaction | equation | compartment | EC | gene rule | PMID
Deoxyadenosine:orthophosphate ribosyltransferase | Phosphate + H+ + Deoxyadenosine <-> Adenine + deoxyribose-1-phosphate | cytosol | 2.4.2.1 | peg.734 or peg.738 | -
2-Deoxy-D-ribose 1-phosphate 1,5-phosphomutase | deoxyribose-1-phosphate <-> deoxyribose-5-phosphate | cytosol | 5.4.2.7 | peg.2307 | -
2-Deoxy-D-ribose-5-phosphate acetaldehyde-lyase | deoxyribose-5-phosphate <-> Acetaldehyde + Glyceraldehyde3-phosphate | cytosol | 4.1.2.4 | peg.745 | -
Deoxyguanosine:orthophosphate ribosyltransferase | Phosphate + H+ + Deoxyguanosine <-> Guanine + deoxyribose-1-phosphate | cytosol | 2.4.2.1 | peg.734 or peg.738 | -
D-Ribose 1,5-phosphomutase | Ribose 1-phosphate <-> ribose-5-phosphate | cytosol | 5.4.2.2 | peg.2307 | -

Genes: peg.734, peg.738, peg.2307, peg.745